One subsystem of bin18_SPAdes_re-assembly_contigs.fa_assembly.RAST.mdl (vicru93/Community-scale-metabolic-modelling-in-AD), a genome-scale metabolic model of an organism or community that the file does not name: 5 reactions and 5 genes.
The model file names no subsystems; reactions are grouped by the subsystem or pathway that their identifiers have in BiGG, VMH, KEGG or MetaCyc, so a group may be only a fragment of its pathway.

reaction | equation | compartment | EC | gene rule | PMID
3-oxo-glutaryl-[acp] methyl ester synthase | Malonyl-acyl-carrierprotein- + Malonyl-acp-methyl-ester ⇌ CO2 + ACP + 3-Ketoglutaryl-ACP-methyl-ester | cytosol | - | bin18_SPAdes_re-assembly_contigs.fa_assembly.RAST.CDS.12 and bin18_SPAdes_re-assembly_contigs.fa_assembly.RAST.CDS.12_mRNA | -
3-oxo-glutaryl-[acp] methyl ester reductase | NADPH + H+ + 3-Ketoglutaryl-ACP-methyl-ester ⇌ NADP + 3-Hydroxyglutaryl-ACP-methyl-ester | cytosol | 1.1.1.100 | bin18_SPAdes_re-assembly_contigs.fa_assembly.RAST.CDS.10 | -
RXN-11477 | 3-Hydroxyglutaryl-ACP-methyl-ester → H2O + Enoylglutaryl-ACP-methyl-esters | cytosol | 4.2.1.59 | bin18_SPAdes_re-assembly_contigs.fa_assembly.RAST.CDS.1520_mRNA and bin18_SPAdes_re-assembly_contigs.fa_assembly.RAST.CDS.1520 | -
3-oxo-pimeloyl-[acp] methyl ester reductase | NADPH + H+ + 3-Ketopimeloyl-ACP-methyl-esters ⇌ NADP + 3-hydroxypimeloyl-ACP-methyl-esters | cytosol | 1.1.1.100 | bin18_SPAdes_re-assembly_contigs.fa_assembly.RAST.CDS.10 | -
RXN-11481 | 3-hydroxypimeloyl-ACP-methyl-esters → H2O + Enoylpimeloyl-ACP-methyl-esters | cytosol | 4.2.1.59 | bin18_SPAdes_re-assembly_contigs.fa_assembly.RAST.CDS.1520_mRNA and bin18_SPAdes_re-assembly_contigs.fa_assembly.RAST.CDS.1520 | -

Genes: bin18_SPAdes_re-assembly_contigs.fa_assembly.RAST.CDS.10, bin18_SPAdes_re-assembly_contigs.fa_assembly.RAST.CDS.12, bin18_SPAdes_re-assembly_contigs.fa_assembly.RAST.CDS.12_mRNA, bin18_SPAdes_re-assembly_contigs.fa_assembly.RAST.CDS.1520_mRNA, bin18_SPAdes_re-assembly_contigs.fa_assembly.RAST.CDS.1520

Subsystem: biotin biosynthesis I